# Pathogenic Escherichia coli infection - Citrobacter sp. LUTT5
KEGG pathway citr05130
Organism: Citrobacter sp. LUTT5 (Prokaryotes > Bacteria > Enterobacteria > Citrobacter)
The steps and any description are KEGG's general ones. This genome's genes are matched to them by orthology.
Only part of this genome's gene assignments is listed here.
Class: Human Diseases > Infectious disease: bacterial

Enteropathogenic E. coli (EPEC) and enterohemorrhagic E. coli (EHEC) are closely related pathogenic strains of Escherichia coli. The hallmark of EPEC/EHEC infections is induction of attaching and effacing (A/E) lesions that damage intestinal epithelial cells. The capacity to form A/E lesions is encoded mainly by the locus of enterocyte effacement (LEE) pathogenicity island. Tir, Map, EspF, EspG are known LEE-encoded effector proteins secreted via the type III secretion system, which is also LEE-encoded, into the host cell. EPEC and EHEC Tir's link the extracellular bacterium to the cell cytoskeleton. Map and EspF are involved in mitochondrion membrane permeabilization. EspG interacts with tubulins and stimulates microtubule destabilization. LEE-encoded adhesin or intimin (Eae) is exported via the general secretory pathway to the periplasm, where it is inserted into the outer membrane. In addition to Tir, two potential host cell-carried intimin receptors, beta1 integrin (ITGB1) and nucleolin (NCL), have so far been identified. The distinguishing feature of EHEC is the elaboration of Shiga-like toxin (Stx). Stx cleaves ribosomal RNA, thereby disrupting protein synthesis and killing the intoxicated epithelial or endothelial cells.

[Genes]
gap (GUC46_11405): glyceraldehyde 3-phosphate dehydrogenase (phosphorylating) [K00134; EC 1.2.1.12]
gap (GUC46_12770): glyceraldehyde 3-phosphate dehydrogenase (phosphorylating) [K00134; EC 1.2.1.12]
gapA (GUC46_13945): glyceraldehyde 3-phosphate dehydrogenase (phosphorylating) [K00134; EC 1.2.1.12]
